Lactobacillus rhamnosus strain Lrh5 (Tjmoutinho/Lactobacillus): Chloroalkane and chloroalkene degradation
Organism: Lacticaseibacillus rhamnosus
3 reactions and 3 genes.
The model file names no subsystems; reactions are grouped by the subsystem or pathway that their identifiers have in BiGG, VMH, KEGG or MetaCyc, so a group may be only a fragment of its pathway.

1. trans-3-Chloro-2-propene-1-ol:NAD+ oxidoreductase (rxn14054_c), EC 1.1.1.1
   NAD + trans-3-Chloro-2-propene-1-ol ⇌ NADH + H+ + 3-Chloroallyl aldehyde  (cytosol)
   Genes: 47715_._154_._peg_._1627 or 47715_._154_._peg_._385

2. cis-3-Chloro-2-propene-1-ol:NAD+ oxidoreductase (rxn14089_c), EC 1.1.1.1
   NAD + cis-3-Chloro-2-propene-1-ol ⇌ NADH + H+ + cis-3-Chloroallyl aldehyde  (cytosol)
   Genes: 47715_._154_._peg_._1627 or 47715_._154_._peg_._385

3. dichloromethane chloride-lyase (adding H2O; chloride-hydrolysing; formaldehyde-forming) (rxn00428_c), EC 4.5.1.3
   H2O + Dichloromethane ⇌ Formaldehyde + 2 H+ + 2 Cl-  (cytosol)
   Genes: 47715_._154_._peg_._1727

Genes: 47715_._154_._peg_._1627, 47715_._154_._peg_._385, 47715_._154_._peg_._1727